Fatty acid metabolism in Yarrowia lipolytica
Subsystem of Genome-scale model of Yarrowia lipolytica W29 (yhong075-sketch/iyali26_gem), a genome-scale metabolic model of Yarrowia lipolytica. It holds 32 reactions and 13 genes.

reaction | equation | compartment | EC | gene rule | PMID
carnitine O-acetyltransferase | acetyl-CoA + (R)-carnitine <=> CoA + O-acetylcarnitine | cytoplasm | 2.3.1.7 | YALI1_F28064g | -
carnitine O-acetyltransferase | CoA + O-acetylcarnitine <=> acetyl-CoA + (R)-carnitine | mitochondria | 2.3.1.7 | YALI1_B13948g | -
fatty acid oxidation (C18:2) | 8 NAD + 8 CoA + 6 oxygen + 8 H2O + octadec-9-ynoyl-CoA => 8 H+_p+1 + 8 NADH + 9 acetyl-CoA + 6 hydrogen peroxide | peroxisome | 1.1.1.n12, 1.3.3.6, 2.3.1.16, 4.2.1.119 | YALI1_C32886g or COBRAProtein99 or COBRAProtein305 or YALI1_E32603g or COBRAProtein307 or (COBRAProtein308 and YALI1_E22238g and YALI1_E18441g and YALI1_F29301g) | -
3-hydroxyacyl-CoA dehydrogenase (3-oxotetradecanoyl-CoA) | (R)-3-hydroxytetradecanoyl-CoA + NAD <=> 3-oxotetradecanoyl-CoA + H+_p+1 + NADH | peroxisome | 1.1.1.n12, 4.2.1.119 | YALI1_E18441g | -
acetyl-CoA C-acyltransferase (lauroyl-CoA) | 3-oxotetradecanoyl-CoA + CoA => acetyl-CoA + lauroyl-CoA | peroxisome | 2.3.1.16 | YALI1_E22238g | -
carnitine O-acetyltransferase | acetyl-CoA + (R)-carnitine <=> CoA + O-acetylcarnitine | peroxisome | 2.3.1.7 | YALI1_B13948g | -
peroxisomal acyl-CoA thioesterase | lauroyl-CoA + H2O => CoA + laurate | peroxisome | 3.1.2.2, 3.1.2.- | YALI1_F19697g | -
acetyl-CoA C-acyltransferase (myristoyl-CoA) | CoA + 3-oxopalmitoyl-CoA + 4 H+_p+1 => acetyl-CoA + myristoyl-CoA | peroxisome | 2.3.1.16 | YALI1_E22238g | -
peroxisomal acyl-CoA thioesterase | myristoyl-CoA + H2O => CoA + myristate | peroxisome | 3.1.2.2, 3.1.2.- | YALI1_F19697g | -
2-enoyl-CoA hydratase (3-hydroxydecanoyl-CoA) | trans-dec-2-enoyl-CoA + H2O + 4 H+_p+1 => (R)-3-hydroxydecanoyl-CoA | peroxisome | 4.2.1.17, 1.1.1.n12, 4.2.1.119 | YALI1_E18441g | -
3-hydroxyacyl-CoA dehydrogenase (3-oxodecanoyl-CoA) | NAD + (R)-3-hydroxydecanoyl-CoA <=> NADH + 3-oxodecanoyl-CoA | peroxisome | 1.1.1.n12, 4.2.1.119 | YALI1_E18441g | -
acetyl-CoA C-acyltransferase (octanoyl-CoA) | CoA + 3-oxodecanoyl-CoA => acetyl-CoA + octanoyl-CoA | peroxisome | 2.3.1.16 | YALI1_E22238g | -
peroxisomal acyl-CoA thioesterase | octanoyl-CoA + H2O => CoA + octanoate | peroxisome | 3.1.2.2, 3.1.2.- | YALI1_F19697g | -
2-enoyl-CoA hydratase (3-hydroxydodecanoyl-CoA) | trans-dodec-2-enoyl-CoA + H2O + 4 H+_p+1 => (R)-3-hydroxylauroyl-CoA | peroxisome | 4.2.1.17, 1.1.1.n12, 4.2.1.119 | YALI1_E18441g | -
3-hydroxyacyl-CoA dehydrogenase (3-oxododecanoyl-CoA) | NAD + (R)-3-hydroxylauroyl-CoA <=> NADH + 3-oxolauroyl-CoA | peroxisome | 1.1.1.n12, 4.2.1.119 | YALI1_E18441g | -
acetyl-CoA C-acyltransferase (decanoyl-CoA) | CoA + 3-oxolauroyl-CoA => acetyl-CoA + decanoyl-CoA | peroxisome | 2.3.1.16 | YALI1_E22238g | -
peroxisomal acyl-CoA thioesterase | decanoyl-CoA + H2O => CoA + decanoate | peroxisome | 3.1.2.2, 3.1.2.- | YALI1_F19697g | -
3-hydroxyacyl-CoA dehydrogenase (3-oxohexadecanoyl-CoA) | NAD + (R)-3-hydroxypalmitoyl-CoA <=> H+_p+1 + NADH + 3-oxopalmitoyl-CoA | peroxisome | 1.1.1.n12, 4.2.1.119 | YALI1_E18441g | -
3-hydroxyacyl-CoA dehydrogenase (3-oxooctadecanoyl-CoA) | NAD + (R)-3-hydroxyoctadecanoyl-CoA <=> H+_p+1 + NADH + 3-oxooctadecanoyl-CoA | peroxisome | 1.1.1.n12, 4.2.1.119 | YALI1_E18441g | -
fatty-acid--CoA ligase (butyrate) | CoA + ATP + butyrate + H+_p+1 => AMP + diphosphate + butanoyl-CoA | peroxisome | 6.2.1.3 | YALI1_E19172g | -
peroxisomal acyl-CoA thioesterase (4:0) | H2O + butanoyl-CoA => H+_p+1 + CoA + butyrate | peroxisome | 3.1.2.2 | YALI1_F19697g | -
acyl-CoA synthetase (hexanoate) | CoA + ATP + hexanoate + H+_p+1 => AMP + diphosphate + hexanoyl-CoA | peroxisome | - | YALI1_E19172g | -
peroxisomal acyl-CoA thioesterase (6:0) | H2O + hexanoyl-CoA => H+_p+1 + CoA + hexanoate | peroxisome | 3.1.2.2 | YALI1_F19697g | -
peroxisomal acyl-CoA thioesterase | palmitoyl-CoA + H2O => CoA + palmitate | peroxisome | 3.1.2.2, 3.1.2.- | YALI1_F19697g | -
peroxisomal acyl-CoA thioesterase | stearoyl-CoA + H2O => CoA + stearate | peroxisome | 3.1.2.2, 3.1.2.- | YALI1_F19697g | -
peroxisomal acyl-CoA thioesterase (16:1) | H2O + palmitoleoyl-CoA => CoA + palmitoleate | peroxisome | 3.1.2.2 | YALI1_F19697g | -
peroxisomal acyl-CoA thioesterase (18:1) | H2O + oleoyl-CoA => CoA + oleate | peroxisome | 3.1.2.2 | YALI1_F19697g | -
2-enoyl-CoA hydratase (3-hydroxytetradecanoyl-CoA) | trans-tetradec-2-enoyl-CoA + H2O => (R)-3-hydroxytetradecanoyl-CoA | peroxisome | 4.2.1.17, 1.1.1.n12, 4.2.1.119 | YALI1_E18441g | -
2-enoyl-CoA hydratase (3-hydroxyhexadecanoyl-CoA) | hexadec-2-enoyl-CoA + H2O => (R)-3-hydroxypalmitoyl-CoA | peroxisome | 4.2.1.17, 1.1.1.n12, 4.2.1.119 | YALI1_E18441g | -
2-enoyl-CoA hydratase (3-hydroxyoctadecanoyl-CoA) | trans-octadec-2-enoyl-CoA + H2O => (R)-3-hydroxyoctadecanoyl-CoA | peroxisome | 4.2.1.17, 1.1.1.n12, 4.2.1.119 | YALI1_E18441g | -
2-enoyl-CoA hydratase (3-hydroxyhexacosanoyl-CoA) | trans-hexacos-2-enoyl-CoA + H2O => (R)-3-hydroxyhexacosanoyl-CoA | peroxisome | 4.2.1.17, 1.1.1.n12, 4.2.1.119 | YALI1_E18441g | -
peroxisomal acyl-CoA thioesterase (18:2) | H2O + linoleoyl-CoA => CoA + linoleate | peroxisome | 3.1.2.2 | YALI1_F19697g | -

Genes: YALI1_E18441g, YALI1_E22238g, YALI1_F28064g, YALI1_B13948g, YALI1_C32886g, COBRAProtein99, COBRAProtein305, YALI1_E32603g, COBRAProtein307, COBRAProtein308, YALI1_F29301g, YALI1_F19697g, YALI1_E19172g